Transport [erm, n] in Saccharomyces cerevisiae S288C
Subsystem of RBA model of The Consensus Genome-Scale Metabolic Model of Yeast (SchubertP/DeleteriousGenes), a genome-scale metabolic model of Saccharomyces cerevisiae S288C. It holds 8 reactions.

1. 1-phosphatidyl-1D-myo-inositol (1-16:0, 2-16:1) transport, ER membrane-nucleus
   1-phosphatidyl-1D-myo-inositol (1-16:0, 2-16:1) [endoplasmic reticulum membrane] <=> 1-phosphatidyl-1D-myo-inositol (1-16:0, 2-16:1) [nucleus]

2. 1-phosphatidyl-1D-myo-inositol (1-16:0, 2-18:1) transport, ER membrane-nucleus
   1-phosphatidyl-1D-myo-inositol (1-16:0, 2-18:1) [endoplasmic reticulum membrane] <=> 1-phosphatidyl-1D-myo-inositol (1-16:0, 2-18:1) [nucleus]

3. 1-phosphatidyl-1D-myo-inositol (1-16:1, 2-16:1) transport, ER membrane-nucleus
   1-phosphatidyl-1D-myo-inositol (1-16:1, 2-16:1) [endoplasmic reticulum membrane] <=> 1-phosphatidyl-1D-myo-inositol (1-16:1, 2-16:1) [nucleus]

4. 1-phosphatidyl-1D-myo-inositol (1-16:1, 2-18:1) transport, ER membrane-nucleus
   1-phosphatidyl-1D-myo-inositol (1-16:1, 2-18:1) [endoplasmic reticulum membrane] <=> 1-phosphatidyl-1D-myo-inositol (1-16:1, 2-18:1) [nucleus]

5. 1-phosphatidyl-1D-myo-inositol (1-18:0, 2-16:1) transport, ER membrane-nucleus
   1-phosphatidyl-1D-myo-inositol (1-18:0, 2-16:1) [endoplasmic reticulum membrane] <=> 1-phosphatidyl-1D-myo-inositol (1-18:0, 2-16:1) [nucleus]

6. 1-phosphatidyl-1D-myo-inositol (1-18:0, 2-18:1) transport, ER membrane-nucleus
   1-phosphatidyl-1D-myo-inositol (1-18:0, 2-18:1) [endoplasmic reticulum membrane] <=> 1-phosphatidyl-1D-myo-inositol (1-18:0, 2-18:1) [nucleus]

7. 1-phosphatidyl-1D-myo-inositol (1-18:1, 2-16:1) transport, ER membrane-nucleus
   1-phosphatidyl-1D-myo-inositol (1-18:1, 2-16:1) [endoplasmic reticulum membrane] <=> 1-phosphatidyl-1D-myo-inositol (1-18:1, 2-16:1) [nucleus]

8. 1-phosphatidyl-1D-myo-inositol (1-18:1, 2-18:1) transport, ER membrane-nucleus
   1-phosphatidyl-1D-myo-inositol (1-18:1, 2-18:1) [endoplasmic reticulum membrane] <=> 1-phosphatidyl-1D-myo-inositol (1-18:1, 2-18:1) [nucleus]